A KEGG organism pathway
Organism: Pantoea vagans FDAARGOS_160 (Prokaryotes > Bacteria > Enterobacteria > Pantoea)
Genes are placed on KEGG's reference pathway by orthology. The organism may not use every step.

Reactions
  L-Methionine => S-Adenosyl-L-methionine. Orthophosphate + Diphosphate + S-Adenosyl-L-methionine <=> ATP + L-Methionine + H2O (R00177, EC 2.5.1.6). Catalysed by S-adenosylmethionine synthetase: metK (AL522_19920).
  cis-beta-D-Glucosyl-2-hydroxycinnamate => cis-2-Hydroxycinnamate. cis-beta-D-Glucosyl-2-hydroxycinnamate + H2O <=> cis-2-Hydroxycinnamate + D-Glucose (R04998, EC 3.2.1.21). Catalysed by beta-glucosidase: AL522_10435.
  3-Dehydroshikimate => 3,5-Dehydroshikimate. 3-Dehydroshikimate + NADP+ <=> 3,5-Dehydroshikimate + NADPH + H+ (R12885, EC 1.1.1.25). Catalysed by shikimate dehydrogenase: AL522_21410.

The pathway described above: Biosynthesis of various plant secondary metabolites - Pantoea vagans FDAARGOS_160
KEGG pathway pagg00999
Class: Metabolism > Biosynthesis of other secondary metabolites
